Core_model_1_0_0_alpha (Subasree514/Flux_Simulations): 5-aminoimidazoleribonucleotidebiosynthesisII
Organism: an organism or community that the file does not name
4 reactions.

- 5-P-RIBOSYL-N-FORMYLGLYCINEAMIDE + H2O + ATP + L-Glutamine → H+ + ADP + 5-PHOSPHORIBOSYL-N-FORMYLGLYCINEAMIDINE + Pi + L-Glutamate in the plastid. FGAMSYN-RXN:phosphoribosylformylglycinamidine synthetase (EC 6.3.5.3), no gene assigned.
- 5-PHOSPHORIBOSYL-N-FORMYLGLYCINEAMIDINE + ATP → ADP + H+ + 5-PHOSPHORIBOSYL-5-AMINOIMIDAZOLE + Pi in the plastid. AIRS-RXN:NIL (EC 6.3.3.1), no gene assigned.
- PRPP + H2O + L-Glutamine → PPi + 5-P-BETA-D-RIBOSYL-AMINE + L-Glutamate in the plastid. PRPPAMIDOTRANS-RXN:Amidophosphoribosyltransferase (EC 2.4.2.14), no gene assigned.
- 5-P-BETA-D-RIBOSYL-AMINE + ATP + Glycine → H+ + 5-PHOSPHO-RIBOSYL-GLYCINEAMIDE + ADP + Pi in the plastid. GLYRIBONUCSYN-RXN:Phosphoribosylamine--glycine ligase (EC 6.3.4.13), no gene assigned.